One subsystem of EMBL GEMs Bacteroides barnesiae DSM 18169 JCM 13652, a genome-scale metabolic model of Bacteroides barnesiae DSM 18169 JCM 13652: 4 reactions and 4 genes.
The model file names no subsystems; reactions are grouped by the subsystem or pathway that their identifiers have in BiGG, VMH, KEGG or MetaCyc, so a group may be only a fragment of its pathway.

reaction | equation | compartment | EC | gene rule | PMID
Adenylate kinase (Inorganic triphosphate) | AMP + Inorganic triphosphate ⇌ ADP + Diphosphate | cytosol | 2.7.4.3 | C510_RS0112315 [WP_018711645_1] | -
CMP deaminase | CMP + H+ + H2O → Ammonium + UMP | cytosol | 3.5.4.12 | C510_RS0100640 [WP_022340108_1] | -
CTP synthase  NH3 | ATP + Ammonium + UTP → ADP + CTP + 2 H+ + Phosphate | cytosol | 6.3.4.2 | C510_RS0105290 [WP_018710294_1] | -
5-Methylcytosine aminohydrolase | H+ + H2O + 5-Methylcytosine ⇌ Ammonium + Thymine | cytosol | 3.5.4.1 | C510_RS0107830 [WP_018710791_1] | -

Subsystem: Nucleotide Metabolism